Chondroitin synthesis in Mus musculus
Subsystem of mouse brain-specific GEM (BaloniLab/iMiceBrain), a genome-scale metabolic model of Mus musculus. It holds 20 reactions and 28 genes.

1. UDP-xylose:protein xylosyltransferase, endoplasmic reticulum (XYLTer)
   Uridine-5'-Diphosphate-Alpha-D-Xylose + Protein-Linked Serine Residue (Glycosaminoglycan Attachment Site) => H+ + Uridine Diphosphate + Xyl-L-Ser (Protein)  (endoplasmic Reticulum)
   Genes: Xylt1 or Xylt2
   MetaNetX MNXR105263

2. UDP-D-galactose:D-xylose galactosyltransferase, Golgi apparatus (GALTg)
   Uridine-5'-Diphosphate-D-Galactose + Xyl-L-Ser (Protein) => H+ + Uridine Diphosphate + Gal-Xyl-L-Ser (Protein)  (Golgi apparatus)
   Genes: B4galt7
   MetaNetX MNXR100017

3. UDP-D-galactose:galactosylxylose galactosyltransferase, Golgi apparatus (GALT2g), EC 2.4.1.134
   Uridine-5'-Diphosphate-D-Galactose + Gal-Xyl-L-Ser (Protein) => H+ + Uridine Diphosphate + (Gal)2-Xyl-L-Ser (Protein)  (Golgi apparatus)
   Genes: B3galt6
   KEGG R05927; MetaNetX MNXR100016

4. UDP-D-glucuronate:galactosylgalactosylxylose glucuronosyltransferase, Golgi apparatus (GLCATg)
   Uridine-5'-Diphosphate-Glucuronate + (Gal)2-Xyl-L-Ser (Protein) => H+ + Uridine Diphosphate + Chondroitin Sulfate/Heparan Sulfate Linkage Region (Glca-(Gal)2-Xyl-L-Ser (Protein))  (Golgi apparatus)
   Genes: B3gat1 or B3gat2 or B3gat3
   MetaNetX MNXR100174

5. Alpha-N-acetylglucosaminyltransferase I, Golgi apparatus (GLCNACT1g)
   Chondroitin Sulfate/Heparan Sulfate Linkage Region (Glca-(Gal)2-Xyl-L-Ser (Protein)) + Uridine-5'-Diphosphate-N-Acetyl-Alpha-D-Glucosamine => H+ + Uridine Diphosphate + Heparan Sulfate, Precursor 1  (Golgi apparatus)
   Genes: Extl3 or Extl2
   MetaNetX MNXR100200

6. Heparan glucuronyltransferase II (GLCAT6g)
   Uridine-5'-Diphosphate-Glucuronate + Heparan Sulfate, Precursor 1 => H+ + Uridine Diphosphate + Heparan Sulfate, Precursor 2  (Golgi apparatus)
   Genes: Ext1 and Ext2
   MetaNetX MNXR100170

7. Alpha-N-acetylglucosaminyltransferase II (GLCNACT2g)
   Uridine-5'-Diphosphate-N-Acetyl-Alpha-D-Glucosamine + Heparan Sulfate, Precursor 2 => H+ + Uridine Diphosphate + GlcNac-Glca-GlcNac-Glca-Gal-Gal-Xyl-L-Ser (Protein)  (Golgi apparatus)
   Genes: (Ext1 and Ext2) or Extl3 or Extl1
   MetaNetX MNXR100202

8. Heparan glucuronyltransferase II (GLCAT7g)
   Uridine-5'-Diphosphate-Glucuronate + GlcNac-Glca-GlcNac-Glca-Gal-Gal-Xyl-L-Ser (Protein) => H+ + Uridine Diphosphate + Glca-GlcNac-Glca-GlcNac-Glca-Gal-Gal-Xyl-L-Ser (Protein)  (Golgi apparatus)
   Genes: Ext1 and Ext2
   MetaNetX MNXR100171

9. Alpha-N-acetylglucosaminyltransferase II (GLCNACT3g)
   Uridine-5'-Diphosphate-N-Acetyl-Alpha-D-Glucosamine + Glca-GlcNac-Glca-GlcNac-Glca-Gal-Gal-Xyl-L-Ser (Protein) => H+ + Uridine Diphosphate + (GlcNac-Glca)2-GlcNac-Glca-Gal-Gal-Xyl-L-Ser (Protein)  (Golgi apparatus)
   Genes: (Ext1 and Ext2) or Extl3 or Extl1
   MetaNetX MNXR100203

10. Heparan glucuronyltransferase II (GLCAT8g)
   Uridine-5'-Diphosphate-Glucuronate + (GlcNac-Glca)2-GlcNac-Glca-Gal-Gal-Xyl-L-Ser (Protein) => H+ + Uridine Diphosphate + Glca-(GlcNac-Glca)2-GlcNac-Glca-Gal-Gal-Xyl-L-Ser (Protein)  (Golgi apparatus)
   Genes: Ext1 and Ext2
   MetaNetX MNXR100172

11. Alpha-N-acetylglucosaminyltransferase II (GLCNACT4g)
   Uridine-5'-Diphosphate-N-Acetyl-Alpha-D-Glucosamine + Glca-(GlcNac-Glca)2-GlcNac-Glca-Gal-Gal-Xyl-L-Ser (Protein) => H+ + Uridine Diphosphate + (GlcNac-Glca)3-GlcNac-Glca-Gal-Gal-Xyl-L-Ser (Protein)  (Golgi apparatus)
   Genes: (Ext1 and Ext2) or Extl3 or Extl1
   MetaNetX MNXR100204

12. Heparan glucuronyltransferase II (GLCAT9g)
   Uridine-5'-Diphosphate-Glucuronate + (GlcNac-Glca)3-GlcNac-Glca-Gal-Gal-Xyl-L-Ser (Protein) => H+ + Uridine Diphosphate + Glca-(GlcNac-Glca)3-GlcNac-Glca-Gal-Gal-Xyl-L-Ser (Protein)  (Golgi apparatus)
   Genes: Ext1 and Ext2
   MetaNetX MNXR100173

13. Alpha-N-acetylglucosaminyltransferase II (GLCNACT5g)
   Uridine-5'-Diphosphate-N-Acetyl-Alpha-D-Glucosamine + Glca-(GlcNac-Glca)3-GlcNac-Glca-Gal-Gal-Xyl-L-Ser (Protein) => H+ + Uridine Diphosphate + (GlcNac-Glca)4-GlcNac-Glca-Gal-Gal-Xyl-L-Ser (Protein)  (Golgi apparatus)
   Genes: (Ext1 and Ext2) or Extl3 or Extl1
   MetaNetX MNXR100205

14. GlcNAc N-deacetylase / N-sulfotransferase (GLCNACDASg)
   4 H2O + 4 3'-Phosphoadenylyl Sulfate + (GlcNac-Glca)4-GlcNac-Glca-Gal-Gal-Xyl-L-Ser (Protein) => 4 H+ + 4 Adenosine 3,5-Bismonophosphate + 4 Acetate + (Glcn2S-Glca)4-GlcNac-Glca-Gal-Gal-Xyl-L-Ser (Protein)  (Golgi apparatus)
   Genes: Ndst4 or Ndst1 or Ndst3 or Ndst2
   MetaNetX MNXR100194

15. Heparosan-N-sulfate-glucuronate 5-epimerase (GLCAE2g)
   (Glcn2S-Glca)4-GlcNac-Glca-Gal-Gal-Xyl-L-Ser (Protein) => (Glcn2S-Idoa-Glcn2S-Glca)2-GlcNac-Glca-Gal-Gal-Xyl-L-Ser (Protein)  (Golgi apparatus)
   Genes: Glce
   MetaNetX MNXR100165

16. Uronyl 2-sulfotransferase, Golgi (S2T4g)
   2 3'-Phosphoadenylyl Sulfate + (Glcn2S-Idoa-Glcn2S-Glca)2-GlcNac-Glca-Gal-Gal-Xyl-L-Ser (Protein) => 2 H+ + 2 Adenosine 3,5-Bismonophosphate + Glcn2S-Idoa-Glcn2S-Glca2S-Glcn2S-Idoa2S-Glcn2S-Glca-GlcNac-Glca-Gal-Gal-Xyl-L-Ser (Protein)  (Golgi apparatus)
   Genes: Hs2st1
   MetaNetX MNXR104158

17. Heparan sulfate 6-sulfotransferase, Golgi apparatus (S6T25g)
   3 3'-Phosphoadenylyl Sulfate + Glcn2S-Idoa-Glcn2S-Glca2S-Glcn2S-Idoa2S-Glcn2S-Glca-GlcNac-Glca-Gal-Gal-Xyl-L-Ser (Protein) => 3 H+ + 3 Adenosine 3,5-Bismonophosphate + Glcn2S-Idoa-Glcn2,6Dis-Glca2S-Glcn2,6Dis-Idoa2S-Glcn2,6Dis-Glca-GlcNac-Glca-Gal-Gal-Xyl-L-Ser (Protein)  (Golgi apparatus)
   Genes: Hs6st3 or Hs6st1 or Hs6st2
   MetaNetX MNXR104200

18. Heparin-glucosamine 3-O-sulfotransferase (S3T1g)
   3'-Phosphoadenylyl Sulfate + Glcn2S-Idoa-Glcn2,6Dis-Glca2S-Glcn2,6Dis-Idoa2S-Glcn2,6Dis-Glca-GlcNac-Glca-Gal-Gal-Xyl-L-Ser (Protein) => H+ + Adenosine 3,5-Bismonophosphate + Heparan Sulfate, Precursor 14  (Golgi apparatus)
   Genes: Hs3st1 or Hs3st4 or Hs3st5
   MetaNetX MNXR104165

19. Heparin-glucosamine 3-O-sulfotransferase (S3T2g)
   3'-Phosphoadenylyl Sulfate + Heparan Sulfate, Precursor 14 => H+ + Adenosine 3,5-Bismonophosphate + Heparan Sulfate, Precursor 15  (Golgi apparatus)
   Genes: Hs3st2 or Hs3st4 or Hs3st5
   MetaNetX MNXR104166

20. Heparin-glucosamine 3-O-sulfotransferase (S3T3g)
   3'-Phosphoadenylyl Sulfate + Heparan Sulfate, Precursor 15 => H+ + Adenosine 3,5-Bismonophosphate + Heparan Sulfate Proteoglycan  (Golgi apparatus)
   Genes: Hs3st4 or Hs3st3a1 or Hs3st3b1 or Hs3st6
   MetaNetX MNXR104167